Pathway: Fatty acid biosynthesis - Allobosea sp. 685
KEGG pathway bose00061
Organism: Allobosea sp. 685 (Prokaryotes > Bacteria > Alphaproteobacteria > Allobosea)
Projected from a reference pathway through KEGG orthologs, so not all of it need apply to this organism.
Only part of this genome's gene assignments is listed here.
Class: Metabolism > Lipid metabolism

Fatty acid biosynthesis, elongation (module M00083, complete in this genome):
(1) Acetyl-[acyl-carrier protein] + Malonyl-[acyl-carrier protein] => Acetoacetyl-[acp]. Acetyl-[acyl-carrier protein] + Malonyl-[acyl-carrier protein] <=> Acetoacetyl-[acp] + CO2 + Acyl-carrier protein (R04355, EC 2.3.1.41). Catalysed by 3-oxoacyl-[acyl-carrier-protein] synthase I: fabB (RMR04_27355).
(2) Acetoacetyl-[acp] <=> (3R)-3-Hydroxybutanoyl-[acyl-carrier protein]. (3R)-3-Hydroxybutanoyl-[acyl-carrier protein] + NADP+ <=> Acetoacetyl-[acp] + NADPH + H+ (R04533, EC 1.1.1.100). Catalysed by 3-oxoacyl-[acyl-carrier protein] reductase: RMR04_04430.
(3) (3R)-3-Hydroxybutanoyl-[acyl-carrier protein] <=> But-2-enoyl-[acyl-carrier protein]. (3R)-3-Hydroxybutanoyl-[acyl-carrier protein] <=> But-2-enoyl-[acyl-carrier protein] + H2O (R04428, EC 4.2.1.59). Catalysed by 3-hydroxyacyl-[acyl-carrier protein] dehydratase / trans-2-decenoyl-[acyl-carrier protein] isomerase: fabA (RMR04_27360).
(4) But-2-enoyl-[acyl-carrier protein] <=> Butyryl-[acp]. Butyryl-[acp] + NAD+ <=> But-2-enoyl-[acyl-carrier protein] + NADH + H+ (R04429, EC 1.3.1.9). Catalysed by enoyl-[acyl-carrier protein] reductase I: fabI (RMR04_06530), fabI (RMR04_27335). Alternatively: Butyryl-[acp] + NADP+ <=> But-2-enoyl-[acyl-carrier protein] + NADPH + H+ (R04430, EC 1.3.1.10). Catalysed by enoyl-[acyl-carrier protein] reductase I: fabI.
(5) Butyryl-[acp] + Malonyl-[acyl-carrier protein] => 3-Oxohexanoyl-[acp]. Butyryl-[acp] + Malonyl-[acyl-carrier protein] <=> 3-Oxohexanoyl-[acp] + CO2 + Acyl-carrier protein (R04952, EC 2.3.1.41). Catalysed by 3-oxoacyl-[acyl-carrier-protein] synthase I: fabB.
(6) 3-Oxohexanoyl-[acp] <=> (3R)-3-Hydroxyhexanoyl-[acyl-carrier protein]. (3R)-3-Hydroxyhexanoyl-[acyl-carrier protein] + NADP+ <=> 3-Oxohexanoyl-[acp] + NADPH + H+ (R04953, EC 1.1.1.100). Catalysed by 3-oxoacyl-[acyl-carrier protein] reductase: RMR04_04430.
(7) (3R)-3-Hydroxyhexanoyl-[acyl-carrier protein] <=> trans-Hex-2-enoyl-[acp]. (3R)-3-Hydroxyhexanoyl-[acyl-carrier protein] <=> trans-Hex-2-enoyl-[acp] + H2O (R04954, EC 4.2.1.59). Catalysed by 3-hydroxyacyl-[acyl-carrier protein] dehydratase / trans-2-decenoyl-[acyl-carrier protein] isomerase: fabA.
(8) trans-Hex-2-enoyl-[acp] <=> Hexanoyl-[acp]. Hexanoyl-[acp] + NAD+ <=> trans-Hex-2-enoyl-[acp] + NADH + H+ (R04955, EC 1.3.1.9). Catalysed by enoyl-[acyl-carrier protein] reductase I: fabI. Alternatively: Hexanoyl-[acp] + NADP+ <=> trans-Hex-2-enoyl-[acp] + NADPH + H+ (R04956, EC 1.3.1.10). Catalysed by enoyl-[acyl-carrier protein] reductase I: fabI.
(9) Hexanoyl-[acp] + Malonyl-[acyl-carrier protein] => 3-Oxooctanoyl-[acp]. Hexanoyl-[acp] + Malonyl-[acyl-carrier protein] <=> 3-Oxooctanoyl-[acp] + CO2 + Acyl-carrier protein (R04957, EC 2.3.1.41). Catalysed by 3-oxoacyl-[acyl-carrier-protein] synthase I: fabB.
(10) 3-Oxooctanoyl-[acp] <=> (3R)-3-Hydroxyoctanoyl-[acyl-carrier protein]. (3R)-3-Hydroxyoctanoyl-[acyl-carrier protein] + NADP+ <=> 3-Oxooctanoyl-[acp] + NADPH + H+ (R04536, EC 1.1.1.100). Catalysed by 3-oxoacyl-[acyl-carrier protein] reductase: RMR04_04430.
(11) (3R)-3-Hydroxyoctanoyl-[acyl-carrier protein] <=> trans-Oct-2-enoyl-[acp]. (3R)-3-Hydroxyoctanoyl-[acyl-carrier protein] <=> trans-Oct-2-enoyl-[acp] + H2O (R04537, EC 4.2.1.59). Catalysed by 3-hydroxyacyl-[acyl-carrier protein] dehydratase / trans-2-decenoyl-[acyl-carrier protein] isomerase: fabA.
(12) trans-Oct-2-enoyl-[acp] <=> Octanoyl-[acp]. Octanoyl-[acp] + NAD+ <=> trans-Oct-2-enoyl-[acp] + NADH + H+ (R04958, EC 1.3.1.9). Catalysed by enoyl-[acyl-carrier protein] reductase I: fabI. Alternatively: Octanoyl-[acp] + NADP+ <=> trans-Oct-2-enoyl-[acp] + NADPH + H+ (R04959, EC 1.3.1.10). Catalysed by enoyl-[acyl-carrier protein] reductase I: fabI.
(13) Octanoyl-[acp] + Malonyl-[acyl-carrier protein] => 3-Oxodecanoyl-[acp]. Octanoyl-[acp] + Malonyl-[acyl-carrier protein] <=> 3-Oxodecanoyl-[acp] + CO2 + Acyl-carrier protein (R04960, EC 2.3.1.41). Catalysed by 3-oxoacyl-[acyl-carrier-protein] synthase I: fabB.
(14) 3-Oxodecanoyl-[acp] <=> (3R)-3-Hydroxydecanoyl-[acyl-carrier protein]. (3R)-3-Hydroxydecanoyl-[acyl-carrier protein] + NADP+ <=> 3-Oxodecanoyl-[acp] + NADPH (R04534, EC 1.1.1.100). Catalysed by 3-oxoacyl-[acyl-carrier protein] reductase: RMR04_04430.
(15) (3R)-3-Hydroxydecanoyl-[acyl-carrier protein] <=> trans-Dec-2-enoyl-[acp]. (3R)-3-Hydroxydecanoyl-[acyl-carrier protein] <=> trans-Dec-2-enoyl-[acp] + H2O (R04535, EC 4.2.1.59). Catalysed by 3-hydroxyacyl-[acyl-carrier protein] dehydratase / trans-2-decenoyl-[acyl-carrier protein] isomerase: fabA.
(16) trans-Dec-2-enoyl-[acp] <=> Decanoyl-[acp]. Decanoyl-[acp] + NAD+ <=> trans-Dec-2-enoyl-[acp] + NADH + H+ (R04961, EC 1.3.1.9). Catalysed by enoyl-[acyl-carrier protein] reductase I: fabI. Alternatively: Decanoyl-[acp] + NADP+ <=> trans-Dec-2-enoyl-[acp] + NADPH + H+ (R04962, EC 1.3.1.10). Catalysed by enoyl-[acyl-carrier protein] reductase I: fabI.
(17) Decanoyl-[acp] + Malonyl-[acyl-carrier protein] => 3-Oxododecanoyl-[acp]. Decanoyl-[acp] + Malonyl-[acyl-carrier protein] <=> 3-Oxododecanoyl-[acp] + CO2 + Acyl-carrier protein (R04963, EC 2.3.1.41). Catalysed by 3-oxoacyl-[acyl-carrier-protein] synthase I: fabB.
(18) 3-Oxododecanoyl-[acp] <=> (3R)-3-Hydroxydodecanoyl-[acyl-carrier protein]. (3R)-3-Hydroxydodecanoyl-[acyl-carrier protein] + NADP+ <=> 3-Oxododecanoyl-[acp] + NADPH + H+ (R04964, EC 1.1.1.100). Catalysed by 3-oxoacyl-[acyl-carrier protein] reductase: RMR04_04430.
(19) (3R)-3-Hydroxydodecanoyl-[acyl-carrier protein] <=> trans-Dodec-2-enoyl-[acp]. (3R)-3-Hydroxydodecanoyl-[acyl-carrier protein] <=> trans-Dodec-2-enoyl-[acp] + H2O (R04965, EC 4.2.1.59). Catalysed by 3-hydroxyacyl-[acyl-carrier protein] dehydratase / trans-2-decenoyl-[acyl-carrier protein] isomerase: fabA.
(20) trans-Dodec-2-enoyl-[acp] <=> Dodecanoyl-[acyl-carrier protein]. Dodecanoyl-[acyl-carrier protein] + NAD+ <=> trans-Dodec-2-enoyl-[acp] + NADH + H+ (R04724, EC 1.3.1.9). Catalysed by enoyl-[acyl-carrier protein] reductase I: fabI. Alternatively: Dodecanoyl-[acyl-carrier protein] + NADP+ <=> trans-Dodec-2-enoyl-[acp] + NADPH + H+ (R04725, EC 1.3.1.10). Catalysed by enoyl-[acyl-carrier protein] reductase I: fabI.
(21) Dodecanoyl-[acyl-carrier protein] + Malonyl-[acyl-carrier protein] => 3-Oxotetradecanoyl-[acp]. Dodecanoyl-[acyl-carrier protein] + Malonyl-[acyl-carrier protein] <=> 3-Oxotetradecanoyl-[acp] + CO2 + Acyl-carrier protein (R04726, EC 2.3.1.41). Catalysed by 3-oxoacyl-[acyl-carrier-protein] synthase I: fabB.
(22) 3-Oxotetradecanoyl-[acp] <=> (3R)-3-Hydroxytetradecanoyl-[acyl-carrier protein]. (3R)-3-Hydroxytetradecanoyl-[acyl-carrier protein] + NADP+ <=> 3-Oxotetradecanoyl-[acp] + NADPH + H+ (R04566, EC 1.1.1.100). Catalysed by 3-oxoacyl-[acyl-carrier protein] reductase: RMR04_04430.
(23) (3R)-3-Hydroxytetradecanoyl-[acyl-carrier protein] <=> trans-Tetradec-2-enoyl-[acp]. (3R)-3-Hydroxytetradecanoyl-[acyl-carrier protein] <=> trans-Tetradec-2-enoyl-[acp] + H2O (R04568, EC 4.2.1.59). Catalysed by 3-hydroxyacyl-[acyl-carrier protein] dehydratase / trans-2-decenoyl-[acyl-carrier protein] isomerase: fabA.
(24) trans-Tetradec-2-enoyl-[acp] <=> Tetradecanoyl-[acp]. Tetradecanoyl-[acp] + NAD+ <=> trans-Tetradec-2-enoyl-[acp] + NADH + H+ (R04966, EC 1.3.1.9). Catalysed by enoyl-[acyl-carrier protein] reductase I: fabI. Alternatively: Tetradecanoyl-[acp] + NADP+ <=> trans-Tetradec-2-enoyl-[acp] + NADPH + H+ (R04967, EC 1.3.1.10). Catalysed by enoyl-[acyl-carrier protein] reductase I: fabI.
(25) Tetradecanoyl-[acp] + Malonyl-[acyl-carrier protein] => 3-Oxohexadecanoyl-[acp]. Tetradecanoyl-[acp] + Malonyl-[acyl-carrier protein] <=> 3-Oxohexadecanoyl-[acp] + CO2 + Acyl-carrier protein (R04968, EC 2.3.1.41). Catalysed by 3-oxoacyl-[acyl-carrier-protein] synthase I: fabB.
(26) 3-Oxohexadecanoyl-[acp] <=> (3R)-3-Hydroxypalmitoyl-[acyl-carrier protein]. (3R)-3-Hydroxypalmitoyl-[acyl-carrier protein] + NADP+ <=> 3-Oxohexadecanoyl-[acp] + NADPH + H+ (R04543, EC 1.1.1.100). Catalysed by 3-oxoacyl-[acyl-carrier protein] reductase: RMR04_04430.
(27) (3R)-3-Hydroxypalmitoyl-[acyl-carrier protein] <=> trans-Hexadec-2-enoyl-[acp]. (3R)-3-Hydroxypalmitoyl-[acyl-carrier protein] <=> trans-Hexadec-2-enoyl-[acp] + H2O (R04544, EC 4.2.1.59). Catalysed by 3-hydroxyacyl-[acyl-carrier protein] dehydratase / trans-2-decenoyl-[acyl-carrier protein] isomerase: fabA.
(28) trans-Hexadec-2-enoyl-[acp] <=> Hexadecanoyl-[acp]. Hexadecanoyl-[acp] + NAD+ <=> trans-Hexadec-2-enoyl-[acp] + NADH + H+ (R04969, EC 1.3.1.9). Catalysed by enoyl-[acyl-carrier protein] reductase I: fabI. Alternatively: Hexadecanoyl-[acp] + NADP+ <=> trans-Hexadec-2-enoyl-[acp] + NADPH + H+ (R04970, EC 1.3.1.10). Catalysed by enoyl-[acyl-carrier protein] reductase I: fabI.

Further reactions:
- Acetyl-CoA <=> Malonyl-CoA. ATP + Acetyl-CoA + HCO3- <=> ADP + Orthophosphate + Malonyl-CoA (R00742, EC 6.4.1.2). Catalysed by acetyl-CoA carboxylase, biotin carboxylase subunit: accC (RMR04_14890), accC (RMR04_15320); acetyl-CoA carboxylase carboxyl transferase subunit beta: accD (RMR04_29410); acetyl-CoA carboxylase biotin carboxyl carrier protein: accB (RMR04_14885), accB (RMR04_15325).
- Malonyl-CoA => Malonyl-[acyl-carrier protein]. Malonyl-CoA + Acyl-carrier protein <=> CoA + Malonyl-[acyl-carrier protein] (R01626, EC 2.3.1.39). Catalysed by [acyl-carrier-protein] S-malonyltransferase: fabD (RMR04_13620).
- Acyl-[acyl-carrier protein] + Malonyl-[acyl-carrier protein] => 3-Oxoacyl-[acyl-carrier protein]. Acyl-[acyl-carrier protein] + Malonyl-[acyl-carrier protein] <=> 3-Oxoacyl-[acyl-carrier protein] + CO2 + Acyl-carrier protein (R02768, EC 2.3.1.41). Catalysed by 3-oxoacyl-[acyl-carrier-protein] synthase I: fabB.
- 3-Oxoacyl-[acyl-carrier protein] <=> (3R)-3-Hydroxyacyl-[acyl-carrier protein]. (3R)-3-Hydroxyacyl-[acyl-carrier protein] + NADP+ <=> 3-Oxoacyl-[acyl-carrier protein] + NADPH + H+ (R02767, EC 1.1.1.100). Catalysed by 3-oxoacyl-[acyl-carrier protein] reductase: RMR04_04430.
- (3R)-3-Hydroxyacyl-[acyl-carrier protein] <=> trans-2,3-Dehydroacyl-[acyl-carrier protein]. (3R)-3-Hydroxyacyl-[acyl-carrier protein] <=> trans-2,3-Dehydroacyl-[acyl-carrier protein] + H2O (R10208, EC 4.2.1.59). Catalysed by 3-hydroxyacyl-[acyl-carrier protein] dehydratase / trans-2-decenoyl-[acyl-carrier protein] isomerase: fabA.
- trans-2,3-Dehydroacyl-[acyl-carrier protein] <=> Acyl-[acyl-carrier protein]. Acyl-[acyl-carrier protein] + NAD+ <=> trans-2,3-Dehydroacyl-[acyl-carrier protein] + NADH + H+ (R01403, EC 1.3.1.9). Catalysed by enoyl-[acyl-carrier protein] reductase I: fabI.
- trans-2,3-Dehydroacyl-[acyl-carrier protein] <=> Acyl-[acyl-carrier protein]. Acyl-[acyl-carrier protein] + NADP+ <=> trans-2,3-Dehydroacyl-[acyl-carrier protein] + NADPH + H+ (R01404, EC 1.3.1.10). Catalysed by enoyl-[acyl-carrier protein] reductase I: fabI.
- Hexadecanoyl-[acp] + Malonyl-[acyl-carrier protein] => 3-Oxostearoyl-[acp]. Hexadecanoyl-[acp] + Malonyl-[acyl-carrier protein] <=> 3-Oxostearoyl-[acp] + Acyl-carrier protein + CO2 (R07762, EC 2.3.1.41). Catalysed by 3-oxoacyl-[acyl-carrier-protein] synthase I: fabB.
- 3-Oxostearoyl-[acp] <=> (3R)-3-Hydroxyoctadecanoyl-[acyl-carrier protein]. 3-Oxostearoyl-[acp] + NADPH + H+ <=> (3R)-3-Hydroxyoctadecanoyl-[acyl-carrier protein] + NADP+ (R07763, EC 1.1.1.100). Catalysed by 3-oxoacyl-[acyl-carrier protein] reductase: RMR04_04430.
- (2E)-Octadecenoyl-[acp] <=> Octadecanoyl-[acyl-carrier protein]. (2E)-Octadecenoyl-[acp] + NADH + H+ <=> Octadecanoyl-[acyl-carrier protein] + NAD+ (R07765, EC 1.3.1.9). Catalysed by enoyl-[acyl-carrier protein] reductase I: fabI.
- trans-Dec-2-enoyl-[acp] <=> cis-Dec-3-enoyl-[acp] (R07639, EC 5.3.3.14). Catalysed by 3-hydroxyacyl-[acyl-carrier protein] dehydratase / trans-2-decenoyl-[acyl-carrier protein] isomerase: fabA.

Modules complete in this genome:
- Fatty acid biosynthesis, elongation (M00083)
